Arachidonic acid metabolism in Homo sapiens
Subsystem of HOP92 (SysBioChalmers/EnzymeConstrained_humanModels), a genome-scale metabolic model of Homo sapiens. It holds 72 reactions and 57 genes.

reaction | equation | compartment | EC | gene rule | PMID
HMR_0931 | arachidonate + H+ + NADPH + O2 -> 7-HETE + H2O + NADP+ | cytosol | 1.14.14.1 | CYP1B1 or CYP1A1 or CYP2U1 or CYP2S1 | -
HMR_0932 | arachidonate + H+ + NADPH + O2 -> 8-HETE + H2O + NADP+ | cytosol | 1.14.14.1 | CYP1B1 or CYP1A1 or CYP2U1 or CYP2S1 | -
HMR_0933 | arachidonate + H+ + NADPH + O2 -> 9-HETE + H2O + NADP+ | cytosol | 1.14.14.1 | CYP1B1 or CYP1A1 or CYP2U1 or CYP2S1 | -
HMR_0934 | arachidonate + H+ + NADPH + O2 -> 10-HETE + H2O + NADP+ | cytosol | 1.14.14.1 | CYP1B1 or CYP1A1 or CYP2U1 or CYP2S1 | -
HMR_0935 | arachidonate + H+ + NADPH + O2 -> 11-HETE + H2O + NADP+ | cytosol | 1.14.14.1 | CYP1B1 or CYP1A1 or CYP2U1 or CYP2S1 | -
HMR_0936 | arachidonate + H+ + NADPH + O2 -> 13-HETE + H2O + NADP+ | cytosol | 1.14.14.1 | CYP1B1 or CYP1A1 or CYP2U1 or CYP2S1 | -
HMR_0937 | arachidonate + H+ + NADPH + O2 -> 16(R)-HETE + H2O + NADP+ | cytosol | 1.14.14.1 | CYP1B1 or CYP1A1 or CYP2U1 or CYP2S1 | -
HMR_0938 | arachidonate + H+ + NADPH + O2 -> 17-HETE + H2O + NADP+ | cytosol | 1.14.14.1 | CYP1B1 or CYP1A1 or CYP2U1 or CYP2S1 | -
HMR_0939 | arachidonate + H+ + NADPH + O2 -> 18-HETE + H2O + NADP+ | cytosol | 1.14.14.1 | CYP1B1 or CYP1A1 or CYP2U1 or CYP2S1 | -
HMR_0940 | arachidonate + H+ + NADPH + O2 -> 19(S)-HETE + H2O + NADP+ | cytosol | 1.14.14.1 | CYP1B1 or CYP1A1 or CYP2U1 or CYP2S1 | -
HMR_0942: Unspecific Monooxygenase | arachidonate + H+ + NADPH + O2 -> 5,6-EET + H2O + NADP+ | cytosol | 1.14.14.1 | CYP1B1 or CYP1A1 or CYP2U1 or CYP2S1 | -
HMR_0945 | 5,6-EET + H2O -> 5,6-DHET | cytosol | 3.3.2.9, 3.3.2.10 | EPHX2 or EPHX1 | -
HMR_0943 | arachidonate + FADH2 + O2 -> 5,6-EET + FAD + H2O | cytosol | 1.14.14.1 | CYP1B1 or CYP1A1 or CYP2U1 or CYP2S1 | 8651708
HMR_0944 | arachidonate + FADH2 + O2 -> 5,6-EET + FAD + H2O | endoplasmic reticulum | 1.14.14.1 | CYP1B1 or CYP1A1 or CYP2U1 or CYP2S1 | 8651708
HMR_0946: Unspecific Monooxygenase | arachidonate + H+ + NADPH + O2 -> 8,9-EET + H2O + NADP+ | cytosol | 1.14.14.1 | CYP1B1 or CYP1A1 or CYP2U1 or CYP2S1 | -
HMR_0949 | 8,9-EET + H2O -> 8,9-DHET | cytosol | 3.3.2.9, 3.3.2.10 | EPHX2 or EPHX1 | -
HMR_0947 | arachidonate + FADH2 + O2 -> 8,9-EET + FAD + H2O | cytosol | 1.14.14.1 | CYP1B1 or CYP1A1 or CYP2U1 or CYP2S1 | 8651708
HMR_0948 | arachidonate + FADH2 + O2 -> 8,9-EET + FAD + H2O | endoplasmic reticulum | 1.14.14.1 | CYP1B1 or CYP1A1 or CYP2U1 or CYP2S1 | 8651708
HMR_0950: HMR 0950 | arachidonate + H+ + NADPH + O2 -> 11,12-EET + H2O + NADP+ | cytosol | 1.14.14.1 | CYP1B1 or CYP1A1 or CYP2U1 or CYP2S1 | -
HMR_0953 | 11,12-EET + H2O -> 11,12-DHET | cytosol | 3.3.2.9, 3.3.2.10 | EPHX2 or EPHX1 | -
HMR_1065 | 11,12-EET + ATP + CoA + 2 H2O + NAD+ + O2 -> 9,10-epoxy-(6Z,12Z)-octadecadienoic acid + acetyl-CoA + AMP + H2O2 + NADH + PPi | cytosol | 1.1.1.35, 1.3.3.6, 2.3.1.154, 2.3.1.16, 3.1.2.2, 4.2.1.17, 5.1.99.4, 6.2.1.- | ACAA1 or HSD17B10 or HADHA or ACOX3 or ACOT7 or ACOT8 or ACOT2 or ECHS1 or SLC27A1 or HSD17B4 or HADHB or HADH or SLC27A2 or SLC27A3 or AASDH or ACOX1 or ACSF2 or SLC27A4 or ACAA2 or ACSF3 or ACOT1 or AMACR | -
HMR_1066 | 9,10-epoxy-(6Z,12Z)-octadecadienoic acid + ATP + CoA + 2 H2O + NAD+ + O2 -> 7,8-epoxy-(4Z,10Z)-hexadecadienoic acid + acetyl-CoA + AMP + 2 H+ + H2O2 + NADH + PPi | cytosol | 1.1.1.35, 1.3.3.6, 2.3.1.154, 2.3.1.16, 3.1.2.2, 4.2.1.17, 5.1.99.4, 6.2.1.- | ACAA1 or HSD17B10 or HADHA or ACOX3 or ACOT7 or ACOT8 or ACOT2 or ECHS1 or SLC27A1 or HSD17B4 or HADHB or HADH or SLC27A2 or SLC27A3 or AASDH or ACOX1 or ACSF2 or SLC27A4 or ACAA2 or ACSF3 or ACOT1 or AMACR | -
HMR_1067 | 7,8-epoxy-(4Z,10Z)-hexadecadienoic acid + ATP + CoA + 2 H2O + NAD+ + O2 -> 5,6-epoxy-(8Z)-tetradecenoic acid + acetyl-CoA + AMP + H2O2 + NADH + PPi | cytosol | 1.1.1.35, 1.3.3.6, 2.3.1.154, 2.3.1.16, 3.1.2.2, 4.2.1.17, 5.1.99.4, 6.2.1.- | ACAA1 or HSD17B10 or HADHA or ACOX3 or ACOT7 or ACOT8 or ACOT2 or ECHS1 or SLC27A1 or HSD17B4 or HADHB or HADH or SLC27A2 or SLC27A3 or AASDH or ACOX1 or ACSF2 or SLC27A4 or ACAA2 or ACSF3 or ACOT1 or AMACR | -
HMR_0951 | arachidonate + FADH2 + O2 -> 11,12-EET + FAD + H2O | cytosol | 1.14.14.1 | CYP1B1 or CYP1A1 or CYP2U1 or CYP2S1 | 8651708
HMR_0954: HMR 0954 | arachidonate + H+ + NADPH + O2 -> 14,15-EET + H2O + NADP+ | cytosol | 1.14.14.1 | CYP1B1 or CYP1A1 or CYP2U1 or CYP2S1 | -
HMR_0957 | 14,15-EET + H2O -> 14,15-DHET | cytosol | 3.3.2.9, 3.3.2.10 | EPHX2 or EPHX1 | -
HMR_1068 | 14,15-EET + ATP + CoA + 2 H2O + NAD+ + O2 -> 12,13-epoxy-(6Z,9Z)-octadecadienoic acid + acetyl-CoA + AMP + H2O2 + NADH + PPi | cytosol | 1.1.1.35, 1.3.3.6, 2.3.1.154, 2.3.1.16, 3.1.2.2, 4.2.1.17, 5.1.99.4, 6.2.1.- | ACAA1 or HSD17B10 or HADHA or ACOX3 or ACOT7 or ACOT8 or ACOT2 or ECHS1 or SLC27A1 or HSD17B4 or HADHB or HADH or SLC27A2 or SLC27A3 or AASDH or ACOX1 or ACSF2 or SLC27A4 or ACAA2 or ACSF3 or ACOT1 or AMACR | -
HMR_1069 | 12,13-epoxy-(6Z,9Z)-octadecadienoic acid + ATP + CoA + 2 H2O + NAD+ + O2 -> 10,11-epoxy-(4Z,7Z)-hexadecadienoic acid + acetyl-CoA + AMP + 2 H+ + H2O2 + NADH + PPi | cytosol | 1.1.1.35, 1.3.3.6, 2.3.1.154, 2.3.1.16, 3.1.2.2, 4.2.1.17, 5.1.99.4, 6.2.1.- | ACAA1 or HSD17B10 or HADHA or ACOX3 or ACOT7 or ACOT8 or ACOT2 or ECHS1 or SLC27A1 or HSD17B4 or HADHB or HADH or SLC27A2 or SLC27A3 or AASDH or ACOX1 or ACSF2 or SLC27A4 or ACAA2 or ACSF3 or ACOT1 or AMACR | -
HMR_1070 | 10,11-epoxy-(4Z,7Z)-hexadecadienoic acid + ATP + CoA + H+ + 2 H2O + NAD+ + O2 -> 8,9-epoxy-(5Z)-tetradecenoic acid + acetyl-CoA + AMP + H2O2 + NADH + PPi | cytosol | 1.1.1.35, 1.3.3.6, 2.3.1.154, 2.3.1.16, 3.1.2.2, 4.2.1.17, 5.1.99.4, 6.2.1.- | ACAA1 or HSD17B10 or HADHA or ACOX3 or ACOT7 or ACOT8 or ACOT2 or ECHS1 or SLC27A1 or HSD17B4 or HADHB or HADH or SLC27A2 or SLC27A3 or AASDH or ACOX1 or ACSF2 or SLC27A4 or ACAA2 or ACSF3 or ACOT1 or AMACR | -
HMR_0955 | arachidonate + FADH2 + O2 -> 14,15-EET + FAD + H2O | cytosol | 1.14.14.1 | CYP1B1 or CYP1A1 or CYP2U1 or CYP2S1 | 8651708
HMR_0956 | arachidonate + FADH2 + O2 -> 14,15-EET + FAD + H2O | endoplasmic reticulum | 1.14.14.1 | CYP1B1 or CYP1A1 or CYP2U1 or CYP2S1 | 8651708
HMR_0960: Glutathione Peroxidase | 5(S)-HPETE + 2 GSH -> 5(S)-HETE + GSSG + H2O | cytosol | 1.11.1.9 | PRDX6 or GPX8 or GPX4 or GPX3 or GPX1 | -
HMR_0971 | 5(S)-HETE + 2 H+ + O2 -> 5,15-DiHETE + H2O | cytosol | 1.13.11.34 | ALOX5 | 1326548, 7929234
HMR_0973 | 5(S)-HETE + NADP+ <-> 5-oxo-ETE + H+ + NADPH | cytosol | 1.1.1.184 | DHRS4 or CBR1 or CBR3 | 1326548, 7929234
HMR_0963: Glutathione Peroxidase | 5(S)-HPETE + 2 GSH -> 5(S)-HETE + GSSG + H2O | mitochondria | 1.11.1.9 | PRDX6 or GPX8 or GPX4 or GPX3 or GPX1 | -
RE3476M: Carbonyl Reductase (NADPH) | 5(S)-HETE + NADP+ <-> H+ + NADPH + 5-oxo-ETE | mitochondria | 1.1.1.184 | DHRS4 | 1326548, 7929234
RE3526M: Arachidonate 12-Lipoxygenase | O2 + 2 5-oxo-ETE -> 2 5-oxo-12-HETE | mitochondria | 1.13.11.31 | - | 1326548, 7929234
RE3470M: Carbonyl Reductase (NADPH) | leukotriene B4 + NADP+ <-> H+ + NADPH + 5-oxo-12-HETE | mitochondria | 1.1.1.184 | DHRS4 | 1326548, 7929234
HMR_0980: Carbonyl Reductase (NADPH) | 5,12-DiHETE + NADP+ <-> 5-oxo-12-HETE + H+ + NADPH | cytosol | 1.1.1.184 | DHRS4 or CBR1 or CBR3 | 7929234, 1326548
RE3470C: Carbonyl Reductase (NADPH) | leukotriene B4 + NADP+ <-> 5-oxo-12-HETE + H+ + NADPH | cytosol | 1.1.1.184 | CBR1 or CBR3 | 1326548, 7929234
HMR_0992 | 11,12,15-THETA <-> 15H-11,12-EETA + H2O | cytosol | 1.14.14.1 | CYP1B1 or CYP1A1 or CYP2U1 or CYP2S1 | -
HMR_0991 | 15(S)-HPETE <-> 15H-11,12-EETA | cytosol | 1.14.14.1 | CYP1B1 or CYP1A1 or CYP2U1 or CYP2S1 | -
HMR_0994 | 11,14,15-THETA <-> 11h-14,15-EETA + H2O | cytosol | 1.14.14.1 | CYP1B1 or CYP1A1 or CYP2U1 or CYP2S1 | -
HMR_0993 | 11h-14,15-EETA <-> 15(S)-HPETE | cytosol | 1.14.14.1 | CYP1B1 or CYP1A1 or CYP2U1 or CYP2S1 | -
HMR_0995 | arachidonate + H+ + NADPH + O2 -> 15(R)-HETE + H2O + NADP+ | cytosol | 1.14.99.1 | PTGS1 | -
HMR_0997 | arachidonate + H+ + NADPH + O2 -> 15(R)-HETE + H2O + NADP+ | endoplasmic reticulum | 1.14.99.1 | PTGS1 | -
HMR_1002 | (5S,6S)-epoxy-(15R)-hydroxy-ETE + H2O <-> 15-epi-lipoxin A4 | cytosol | 3.3.2.9, 3.3.2.10 | EPHX2 or EPHX1 | 11323741, 9870464
HMR_1003 | (5S,6S)-epoxy-(15R)-hydroxy-ETE + H2O <-> 15-epi-lipoxin A4 | peroxisome | 3.3.2.9, 3.3.2.10 | EPHX2 or EPHX1 | 11323741, 9870464
HMR_1004 | (5S,6S)-epoxy-(15R)-hydroxy-ETE + H2O <-> 15-epi-lipoxin A4 | endoplasmic reticulum | 3.3.2.9, 3.3.2.10 | EPHX2 or EPHX1 | 11323741, 9870464
HMR_1006 | (5S,6S)-epoxy-(15R)-hydroxy-ETE + H2O <-> 15-epi-lipoxin B4 | cytosol | 3.3.2.9, 3.3.2.10 | EPHX2 or EPHX1 | 11323741, 9870464
HMR_1007 | (5S,6S)-epoxy-(15R)-hydroxy-ETE + H2O <-> 15-epi-lipoxin B4 | peroxisome | 3.3.2.9, 3.3.2.10 | EPHX2 or EPHX1 | 11323741, 9870464
HMR_1008 | (5S,6S)-epoxy-(15R)-hydroxy-ETE + H2O <-> 15-epi-lipoxin B4 | endoplasmic reticulum | 3.3.2.9, 3.3.2.10 | EPHX2 or EPHX1 | 11323741, 9870464
HMR_1020 | 5,6-epoxytetraene + H2O <-> lipoxin B4 | cytosol | 3.3.2.9, 3.3.2.10 | EPHX2 or EPHX1 | 11323741, 9870464
HMR_1021 | 5,6-epoxytetraene + H2O <-> lipoxin B4 | nucleus | 3.3.2.9, 3.3.2.10 | EPHX2 or EPHX1 | 11323741, 9870464
HMR_1022 | 5,6-epoxytetraene + H2O <-> lipoxin B4 | endoplasmic reticulum | 3.3.2.9, 3.3.2.10 | EPHX2 or EPHX1 | 11323741, 9870464
HMR_1023 | 5,6-epoxytetraene + H2O <-> lipoxin B4 | peroxisome | 3.3.2.9, 3.3.2.10 | EPHX2 or EPHX1 | 11323741, 9870464
HMR_1025 | 5,6-epoxytetraene + H2O <-> lipoxin A4 | cytosol | 3.3.2.9, 3.3.2.10 | EPHX2 or EPHX1 | 9870464, 11323741
HMR_1026 | 5,6-epoxytetraene + H2O <-> lipoxin A4 | nucleus | 3.3.2.9, 3.3.2.10 | EPHX2 or EPHX1 | 9870464, 11323741
HMR_1027 | 5,6-epoxytetraene + H2O <-> lipoxin A4 | endoplasmic reticulum | 3.3.2.9, 3.3.2.10 | EPHX2 or EPHX1 | 9870464, 11323741
HMR_1028 | 5,6-epoxytetraene + H2O <-> lipoxin A4 | peroxisome | 3.3.2.9, 3.3.2.10 | EPHX2 or EPHX1 | 9870464, 11323741
HMR_1043 | 12(S)-HPETE <-> hepoxilin A3 | cytosol | 1.11.1.9 | PRDX6 or GPX8 or GPX4 or GPX3 or GPX1 | 9837935, 3942774, 2377602, 10224163
HMR_1050 | GSH + hepoxilin A3 <-> hepoxilin A3-c | cytosol | 2.5.1.18 | MGST1 or GSTO2 or GSTP1 or MGST2 or GSTZ1 or GSTT2B or GSTM3 or MGST3 or PTGES or GSTO1 or GSTM4 or GSTA4 or GSTK1 or GSTM2 | 9755286
HMR_1055 | H2O + hepoxilin A3 <-> trioxilin A3 | cytosol | 3.3.2.9, 3.3.2.10 | EPHX2 or EPHX1 | 3942774
HMR_1045 | 12(S)-HPETE <-> hepoxilin A3 | extracellular | 1.11.1.9 | PRDX6 or GPX8 or GPX4 or GPX3 or GPX1 | 9837935, 3942774, 2377602, 10224163
HMR_1048 | 12(S)-HPETE <-> hepoxilin A3 | peroxisome | 1.11.1.9 | PRDX6 or GPX8 or GPX4 or GPX3 or GPX1 | 9837935, 3942774, 2377602, 10224163
HMR_1054 | GSH + hepoxilin A3 <-> hepoxilin A3-c | peroxisome | 2.5.1.18 | MGST1 or GSTO2 or GSTP1 or MGST2 or GSTZ1 or GSTT2B or GSTM3 or MGST3 or PTGES or GSTO1 or GSTM4 or GSTA4 or GSTK1 or GSTM2 | 9755286
HMR_1058 | H2O + hepoxilin A3 <-> trioxilin A3 | peroxisome | 3.3.2.9, 3.3.2.10 | EPHX2 or EPHX1 | 3942774
HMR_1049 | 12(S)-HPETE <-> hepoxilin A3 | endoplasmic reticulum | 1.11.1.9 | PRDX6 or GPX8 or GPX4 or GPX3 or GPX1 | 9837935, 3942774, 2377602, 10224163
HMR_1057 | H2O + hepoxilin A3 <-> trioxilin A3 | endoplasmic reticulum | 3.3.2.9, 3.3.2.10 | EPHX2 or EPHX1 | 3942774
HMR_1074 | 12(S)-HETE + H+ + NADH <-> 12-hetre + NAD+ | cytosol | 1.3.1.- | PTGR1 or HSD17B12 | -
HMR_3015 | arachidonyl-CoA + H2O -> arachidonate + CoA + H+ | peroxisome | 3.1.2.2, 3.1.2.22 | ACOT7 or ACOT2 or PPT1 or ACOT1 or PPT2 or EGFL8 | 10092594, 6151837
HMR_0996 | arachidonate + H+ + NADPH + O2 -> 15(R)-HETE + H2O + NADP+ | peroxisome | 1.14.99.1 | PTGS1 | -